One subsystem of Generated by homology with MetaCyc database (JunGeng/Microbiota-D3), a genome-scale metabolic model of Eshraghiella crossota DSM 2876: 3 reactions and 4 genes.

- (R)-2,3-dihydroxy-3-methylpentanoate => (S)-3-methyl-2-oxopentanoate + H2O in the system. 2,3-dihydroxy-3-methylvalerate hydro-lyase;(R)-2,3-dihydroxy-3-methylpentanoate dehydratase;dihydroxy-acid dehydratase (EC 4.2.1.9), encoded by ilvD.
- 2-oxoglutarate + L-isoleucine <=> (S)-3-methyl-2-oxopentanoate + L-glutamate in the system. branched-chain-amino-acid aminotransferase;isoleucine transaminase;L-isoleucine:2-oxoglutarate aminotransferase (EC 2.6.1.42), encoded by NQ527_RS08695.
- 2-oxobutanoate + H+ + pyruvate => (S)-2-aceto-2-hydroxybutanoate + CO2 in the system. (S)-2-aceto-2-hydroxybutanoate synthase;acetohydroxybutanoate synthase;pyruvate:2-oxobutanoate acetaldehydetransferase (decarboxylating) (EC 2.2.1.6), encoded by ilvN or ilvN or ilvB or ilvB.

Subsystem: L-isoleucine biosynthesis II